SRR9222050.asm1 (Gibbons-Lab/2021_microbiome_course_data): Fatty acid synthesis
Organism: an organism or community that the file does not name
4 reactions and 6 genes.
The model file names no subsystems; reactions are grouped by the subsystem or pathway that their identifiers have in BiGG, VMH, KEGG or MetaCyc, so a group may be only a fragment of its pathway.

1. Fatty acid biosynthesis (n-C14:1)
   Dodecanoyl-ACP (n-C12:0ACP) + 2 H+ + Malonyl-[acyl-carrier protein] + NADPH -> Acyl carrier protein + CO2 + H2O + NADP+ + Cis-tetradec-7-enoyl-[acyl-carrier protein] (n-C14:1)  (cytosol)
   Genes: (k141_8_10 and k141_8_12 and k141_8_7 and k141_8_8) or (k141_8_10 and k141_8_12 and k141_8_7 and k141_8_8 and k141_8_9)

2. B-ketoacyl synthetase (octadecanoate), EC 2.3.1.41
   Acetyl-CoA + 23 H+ + 8 Malonyl CoA + 16 NADPH -> 8 CO2 + 9 CoA + 7 H2O + 16 NADP+ + Octadecanoate (n-C18:0)  (cytosol)
   Genes: (k141_8_10 and k141_8_4 and k141_8_8 and k141_8_9) or (k141_8_10 and k141_8_12 and k141_8_4 and k141_8_8 and k141_8_9)

3. B-ketoacyl synthetase (n-C18:1)
   Acetyl-CoA + 22 H+ + 8 Malonyl CoA + 15 NADPH -> 8 CO2 + 9 CoA + 7 H2O + 15 NADP+ + Octadecenoate (n-C18:1)  (cytosol)
   Genes: (k141_8_10 and k141_8_4 and k141_8_8 and k141_8_9) or (k141_8_10 and k141_8_12 and k141_8_4 and k141_8_8 and k141_8_9)

4. B-ketoacyl synthetase (n-C16:1)
   Acetyl-CoA + 19 H+ + 7 Malonyl CoA + 13 NADPH -> 7 CO2 + 8 CoA + 6 H2O + Hexadecenoate (n-C16:1) + 13 NADP+  (cytosol)
   Genes: (k141_8_10 and k141_8_4 and k141_8_8 and k141_8_9) or (k141_8_10 and k141_8_12 and k141_8_4 and k141_8_8 and k141_8_9)

Genes: k141_8_10, k141_8_12, k141_8_7, k141_8_8, k141_8_9, k141_8_4